Primary bile acid biosynthesis in Lacticaseibacillus rhamnosus
Subsystem of Lactobacillus rhamnosus 2166 (Tjmoutinho/Lactobacillus), a genome-scale metabolic model of Lacticaseibacillus rhamnosus. It holds 6 reactions and 2 genes.
The model file names no subsystems; reactions are grouped by the subsystem or pathway that their identifiers have in BiGG, VMH, KEGG or MetaCyc, so a group may be only a fragment of its pathway.

1. chenodeoxycholoyltaurine amidohydrolase, EC 3.5.1.24, 3.5.1.74
   H2O + Taurochenodeoxycholate <-> Taurine + Chenodiol  (cytosol)
   Genes: 1381116_._3_._peg_._772

2. Taurocholate amidohydrolase, EC 3.5.1.24
   H2O + Taurocholate <-> Taurine + Cholate  (cytosol)
   Genes: 1381116_._3_._peg_._772

3. Glycocholate amidohydrolase, EC 3.5.1.24
   H2O + Glycocholate <-> Glycine + Cholate  (cytosol)
   Genes: 1381116_._3_._peg_._772

4. Glycochenodeoxycholate amidohydrolase, EC 3.5.1.24
   H2O + Glycochenodeoxycholate <-> Glycine + Chenodiol  (cytosol)
   Genes: 1381116_._3_._peg_._772

5. 3alpha,7alpha,12alpha-trihydroxy-5beta-cholanoyl-CoA:propanoyl-CoA C-acyltransferase, EC 2.3.1.176
   Propionyl-CoA + Choloyl-CoA <-> CoA + 3alpha,7alpha,12alpha-Trihydroxy-5beta-24-oxocholestanoyl-CoA  (cytosol)
   Genes: 1381116_._3_._peg_._3344

6. Propanoyl-CoA:acetyl-CoA C-acyltransferase, EC 2.3.1.176
   Propionyl-CoA + Chenodeoxycholoyl-CoA <-> CoA + 3alpha,7alpha-Dihydroxy-5beta-24-oxocholestanoyl-CoA  (cytosol)
   Genes: 1381116_._3_._peg_._3344